One subsystem of Path2Models BMID000000141076, a genome-scale metabolic model of Thermodesulfatator indicus (strain DSM 15286 / JCM 11887 / CIR29812): 2 reactions and 3 genes.
The model assigns no subsystems; reactions are grouped by the KEGG pathway of their KEGG reaction, so a group may be only a fragment of its pathway. Arrows are two-way because the pipeline did not curate directions.

- H(+) + beta-D-glucose 6-phosphate(2-) + ADP <=> ATP + D-glucopyranose in the intracellular. ATP:D-glucose 6-phosphotransferase (EC 2.7.1.1, 2.7.1.2), encoded by Thein_0091.
- 2 H(+) + flavin mononucleotide + NADPH <=> FMNH2 + NADP(+) in the intracellular. FMNH2:NADP+ oxidoreductase (EC 1.5.1.-, 1.5.1.29, 1.5.1.38, 1.5.1.39), encoded by MetaCyc_GI6G_1196_MONOMER or MetaCyc_GI6G_1686_MONOMER.

Subsystem: Butirosin and neomycin biosynthesis